One subsystem of SRR9222191.asm1 (Gibbons-Lab/2021_microbiome_course_data), a genome-scale metabolic model of an organism or community that the file does not name: 15 reactions and 15 genes.
The model file names no subsystems; reactions are grouped by the subsystem or pathway that their identifiers have in BiGG, VMH, KEGG or MetaCyc, so a group may be only a fragment of its pathway.

reaction | equation | compartment | EC | gene rule | PMID
3-sulfino-alanine transaminase (irreversible) | 3-Sulfino-L-alanine + 2-Oxoglutarate + H+ <-> 3-Sulfinopyruvate + L-Glutamate | cytosol | 2.6.1.1 | k79_19_20 | -
Alanyl aminopeptidase (cys-gly) | Cys Gly + H2O -> L-Cysteine + Glycine | cytosol | 3.4.11.1, 3.4.11.2, 3.4.11.23, 3.4.13.-, 3.4.13.18 | k79_14_12 or k79_17_34 or k79_35_41 or k79_59_80 or (k79_100_40 and k79_35_41 and k79_63_57) | -
Cysteine Desulfhydrase | L-Cysteine + H2O -> Hydrogen sulfide + Ammonium + Pyruvate | cytosol | 4.4.1.1, 4.4.1.28, 4.4.1.8 | k79_109_23 | -
Cysteine synthase | O-Acetyl-L-serine + Hydrogen sulfide -> Acetate + L-Cysteine + H+ | cytosol | 2.5.1.47, 2.5.1.65 | k79_40_8 | -
Cysteine desulfurase | L-Cysteine <-> L-Alanine + Sulfur | cytosol | - | k79_59_80 | -
Cysteine transaminase | 2-Oxoglutarate + L-Cysteine -> L-Glutamate + Mercaptopyruvate | cytosol | 2.6.1.1, 2.6.1.3 | k79_109_23 or k79_19_20 | -
Cysteine synthase | O-Acetyl-L-serine + Hydrogen sulfide -> Acetate + L-Cysteine + H+ | cytosol | 2.5.1.47, 2.5.1.65 | k79_40_8 | -
ASPA2 | 3-Sulfino-L-alanine + 2-Oxoglutarate + H+ -> 3-Sulfinopyruvate + L-Glutamate | cytosol | - | k79_109_23 | -
Phosphoadenylyl-sulfate reductase (thioredoxin) | 3'-Phosphoadenylyl sulfate + Reduced thioredoxin -> 2 H+ + Adenosine 3',5'-bisphosphate + Sulfite + Oxidized thioredoxin | cytosol | 1.8.4.8 | k79_131_9 or k79_22_62 | -
3',5'-bisphosphate nucleotidase | H2O + Adenosine 3',5'-bisphosphate -> AMP + Phosphate | cytosol | 3.1.3.7, 3.1.3.97 | k79_68_70 | -
Sulfite reductase (NADPH2) | 5 H+ + 3 NADPH + Sulfite -> 3 H2O + Hydrogen sulfide + 3 NADP+ | cytosol | 1.8.1.2 | k79_139_87 and k79_41_4 | -
Serine O-acetyltransferase | Acetyl-CoA + L-Serine <-> O-Acetyl-L-serine + CoA | cytosol | 2.3.1.30 | k79_9_23 | -
Cysteine synthase  Thiosulfate | O-Acetyl-L-serine + Reduced thioredoxin + Thiosulfate -> Acetate + L-Cysteine + H+ + Sulfite + Oxidized thioredoxin | cytosol | 2.5.1.47, 2.5.1.49, 4.2.99.8 | k79_40_8 | -
O-acetyl-L-serine sulfhydrylase | O-Acetyl-L-serine + Thiosulfate -> Acetate + S-Sulfo-L-cysteine | cytosol | 2.5.1.47 | k79_40_8 | -
S-sulfo-L-cysteine sulfite lyase | 2 Reduced glutathione + S-Sulfo-L-cysteine -> L-Cysteine + Oxidized glutathione + H+ + Sulfite | cytosol | - | - | -

Subsystem: Cysteine Metabolism